Tyrosine, Tryptophan, and Phenylalanine Metabolism in an organism or community that the file does not name
Subsystem of SRR9220570.asm1 (Gibbons-Lab/2021_microbiome_course_data), a genome-scale metabolic model of an organism or community that the file does not name. It holds 20 reactions and 25 genes.
The model file names no subsystems; reactions are grouped by the subsystem or pathway that their identifiers have in BiGG, VMH, KEGG or MetaCyc, so a group may be only a fragment of its pathway.

- D-Erythrose 4-phosphate + H2O + Phosphoenolpyruvate => 2-Dehydro-3-deoxy-D-arabino-heptonate 7-phosphate + Phosphate in the cytosol. 3-deoxy-D-arabino-heptulosonate 7-phosphate synthetase (EC 2.5.1.54), encoded by k141_19_209 or k141_19_210.
- 2-Dehydro-3-deoxy-D-arabino-heptonate 7-phosphate => 3-Dehydroquinate + Phosphate in the cytosol. 3-dehydroquinate synthase (EC 4.2.3.4), encoded by k141_29_271.
- 3-Dehydroquinate => 3-Dehydroshikimate + H2O in the cytosol. 3-dehydroquinate dehydratase, irreversible (EC 4.2.1.10), encoded by k141_23_13 or k141_29_271 or k141_29_272.
- 3-Dehydroshikimate + H+ + NADPH <=> NADP+ + Shikimate in the cytosol. Shikimate dehydrogenase (EC 1.1.1.25, 1.1.1.282), encoded by k141_29_271 or k141_29_404.
- ATP + Shikimate => ADP + H+ + Shikimate 5-phosphate in the cytosol. Shikimate kinase (EC 2.7.1.71), encoded by k141_29_271.
- Phosphoenolpyruvate + Shikimate 5-phosphate <=> 5-O-(1-Carboxyvinyl)-3-phosphoshikimate + Phosphate in the cytosol. 3-phosphoshikimate 1-carboxyvinyltransferase (EC 2.5.1.19), encoded by k141_29_247 or k141_29_271 or k141_9_96.
- 5-O-(1-Carboxyvinyl)-3-phosphoshikimate => Chorismate + Phosphate in the cytosol. Chorismate synthase (EC 4.2.3.5), encoded by k141_29_270.
- Chorismate + L-Glutamine => Anthranilate + L-Glutamate + H+ + Pyruvate in the cytosol. Anthranilate synthase (EC 4.1.3.27), encoded by k141_13_52 or k141_29_462 or (k141_13_52 and k141_29_462) or (k141_29_462 and k141_9_54).
- Anthranilate + 5-Phospho-alpha-D-ribose 1-diphosphate => Diphosphate + N-(5-Phospho-D-ribosyl)anthranilate in the cytosol. Anthranilate phosphoribosyltransferase (EC 2.4.2.18), encoded by k141_13_52 or k141_29_462 or k141_9_54.
- N-(5-Phospho-D-ribosyl)anthranilate => 1-(2-Carboxyphenylamino)-1-deoxy-D-ribulose 5-phosphate in the cytosol. Phosphoribosylanthranilate isomerase (irreversible) (EC 5.3.1.24), encoded by k141_29_57 or k141_9_157.
- 1-(2-Carboxyphenylamino)-1-deoxy-D-ribulose 5-phosphate + H+ => C'-(3-Indolyl)-glycerol 3-phosphate + CO2 + H2O in the cytosol. Indole-3-glycerol-phosphate synthase (EC 4.1.1.48), encoded by k141_13_52 or k141_29_461.
- C'-(3-Indolyl)-glycerol 3-phosphate + L-Serine => Glyceraldehyde 3-phosphate + H2O + L-Tryptophan in the cytosol. Tryptophan synthase (indoleglycerol phosphate) (EC 4.2.1.20), encoded by k141_29_460 or k141_29_461 or (k141_29_460 and k141_29_461).
- C'-(3-Indolyl)-glycerol 3-phosphate => Glyceraldehyde 3-phosphate + Indole in the cytosol. Tryptophan synthase (indoleglycerol phosphate) (EC 4.1.2.8, 4.2.1.20), encoded by k141_29_460 or k141_29_461 or (k141_29_460 and k141_29_461).
- Indole + L-Serine => H2O + L-Tryptophan in the cytosol. Tryptophan synthase (indole) (EC 4.2.1.122, 4.2.1.20), encoded by k141_29_461 or (k141_29_460 and k141_29_461).
- 2-Oxoglutarate + L-Phenylalanine <=> L-Glutamate + Phenylpyruvate in the cytosol. Phenylalanine transaminase (EC 2.6.1.1, 2.6.1.5, 2.6.1.57, 2.6.1.9), encoded by k141_19_132 or k141_19_182 or k141_21_13 or k141_29_39 or k141_29_411 or k141_9_161 or k141_9_260.
- 2-Oxoglutarate + L-Tyrosine <=> 3-(4-Hydroxyphenyl)pyruvate + L-Glutamate in the cytosol. Tyrosine transaminase (EC 2.6.1.1, 2.6.1.5, 2.6.1.57, 2.6.1.9), encoded by k141_19_132 or k141_19_182 or k141_21_13 or k141_29_39 or k141_29_411 or k141_9_161 or k141_9_260.
- 3-(4-Hydroxyphenyl)pyruvate + L-Glutamate => 2-Oxoglutarate + L-Tyrosine in the cytosol. Tyrosine transaminase  irreversible (EC 2.6.1.1, 2.6.1.5, 2.6.1.57, 2.6.1.9), encoded by k141_19_182.
- Chorismate => Prephenate in the cytosol. Chorismate mutase (EC 5.4.99.5), encoded by k141_23_28.
- NAD+ + Prephenate => 3-(4-Hydroxyphenyl)pyruvate + CO2 + NADH in the cytosol. Prephenate dehydrogenase (EC 1.3.1.12), encoded by k141_23_28 or k141_9_96.
- H+ + Prephenate => CO2 + H2O + Phenylpyruvate in the cytosol. Prephenate dehydratase (EC 4.2.1.51, 4.2.1.91), encoded by k141_9_97.